Pyrimidine catabolism in Helicobacter pylori Hp H 4
Subsystem of AGORA2 Helicobacter pylori Hp H 4, a genome-scale metabolic model of Helicobacter pylori Hp H 4, version 2.01. It holds 7 reactions and 6 genes.
Reactions are grouped by the subsystem they have in other AGORA2 strains.

1. ATP:2-deoxy-5-hydroxymethylcytidine-5-diphosphate phosphotransferase
   2-Deoxy-5-hydroxymethylcytidine-5-diphosphate + ATP <=> 2-Deoxy-5-hydroxymethylcytidine-5-triphosphate + ADP  (cytoplasm)
   Genes: WP_000813762.1

2. Cytidine Deaminase, EC 3.5.4.5
   Cytidine + H2O + H+ => Ammonium + Uridine  (cytoplasm)
   Genes: DV46_RS06915
   Rhea 16072; KEGG R01878; MetaNetX MNXR97039

3. Deoxycytidine Deaminase, EC 3.5.4.5
   Deoxycytidine + H2O + H+ => Deoxyuridine + Ammonium  (cytoplasm)
   Genes: DV46_RS06915
   Rhea 13436; KEGG R02485; MetaNetX MNXR97207

4. DUTP Diphosphatase, EC 3.6.1.-, 3.6.1.23, 3.6.1.9
   dUTP + H2O => dUMP + H+ + Diphosphate  (cytoplasm)
   Genes: WP_000694183.1 or DV46_RS06290
   Rhea 10251; KEGG R02100; MetaNetX MNXR97822

5. 5-Nucleotidase (dUMP), EC 3.1.3.5, 3.1.3.89
   dUMP + H2O => Deoxyuridine + phosphate  (cytoplasm)
   Genes: DV46_RS06600
   Rhea 29358; KEGG R02102; MetaNetX MNXR102028

6. 5, 6-Dihydrouracil:NAD+ Oxidoreductase, EC 1.3.1.1
   5,6-dihydrouracil + NAD+ => H+ + NADH + uracil  (cytoplasm)
   Genes: WP_000643486.1
   MetaNetX MNXR5810

7. 5, 6-Dihydrothymine:NAD+ Oxidoreductase, EC 1.3.1.1
   H+ + NADH + Thymine => 5,6-dihydrothymine + NAD+  (cytoplasm)
   Genes: WP_000643486.1
   KEGG R01414; MetaNetX MNXR105323

Genes: WP_000813762.1, DV46_RS06915, WP_000694183.1, DV46_RS06290, DV46_RS06600, WP_000643486.1